A KEGG organism pathway
Organism: Staphylococcus haemolyticus Sh29/312/L2 (Prokaryotes > Bacteria > Bacilli > Staphylococcus)
Derived from the reference map by orthology, which does not show that the pathway is active here.

## Reactions
  L-Aspartate => 4-Phospho-L-aspartate. ATP + L-Aspartate <=> ADP + 4-Phospho-L-aspartate (R00480, EC 2.7.2.4). Catalysed by aspartate kinase: thrA (ShL2_01457), lysC (ShL2_01398).
  Sulfate => Adenylyl sulfate. ATP + Sulfate <=> Diphosphate + Adenylyl sulfate (R00529, EC 2.7.7.4). Catalysed by sulfate adenylyltransferase: sat (ShL2_00326).
  Pyruvate + L-Aspartate 4-semialdehyde => (2S,4S)-4-Hydroxy-2,3,4,5-tetrahydrodipicolinate. L-Aspartate 4-semialdehyde + Pyruvate <=> (2S,4S)-4-Hydroxy-2,3,4,5-tetrahydrodipicolinate + H2O (R10147, EC 4.3.3.7). Catalysed by 4-hydroxy-tetrahydrodipicolinate synthase: dapA (ShL2_01396).
  (2S,4S)-4-Hydroxy-2,3,4,5-tetrahydrodipicolinate => 2,3,4,5-Tetrahydrodipicolinate. 2,3,4,5-Tetrahydrodipicolinate + NAD+ + H2O <=> (2S,4S)-4-Hydroxy-2,3,4,5-tetrahydrodipicolinate + NADH + H+ (R04198, EC 1.17.1.8). Catalysed by 4-hydroxy-tetrahydrodipicolinate reductase: dapB (ShL2_01395).
  (2S,4S)-4-Hydroxy-2,3,4,5-tetrahydrodipicolinate => 2,3,4,5-Tetrahydrodipicolinate. 2,3,4,5-Tetrahydrodipicolinate + NADP+ + H2O <=> (2S,4S)-4-Hydroxy-2,3,4,5-tetrahydrodipicolinate + NADPH + H+ (R04199, EC 1.17.1.8). Catalysed by 4-hydroxy-tetrahydrodipicolinate reductase: dapB.

## Other genes on the map
  asd (ShL2_01397): aspartate semialdehyde dehydrogenase [K00133; EC 1.2.1.11]

Name of this pathway: Monobactam biosynthesis - Staphylococcus haemolyticus Sh29/312/L2
KEGG pathway shh00261
Class: Metabolism > Biosynthesis of other secondary metabolites

Monobactams are beta-lactam antibiotics containing a monocyclic beta-lactam nucleus, which is structurally different from penicillin and cephalosporin core structures with another fused ring. This diagram shows biosynthesis of nocardicin A, a naturally occurring monobactam, via the pentapeptide formed by condensation of L-4-hydroxyphenylglycine (L-pHPG), L-arginine and L-serine. Other naturally occurring monobactams are also shown but the biosynthetic pathway is not yet fully characterized. Sulfazecin and other 3-aminomonobactamic acid derivatives are derived from serine or threonine, and tabtoxinine-beta-lactam is a phytotoxin. Aztreonam, a synthetic monobactam originally isolated as SQ 26,180 from Chromobacterium violaceum, is the first clinically used monobactam.
